One subsystem of Lactobacillus rhamnosus strain Lrh45 (Tjmoutinho/Lactobacillus), a genome-scale metabolic model of Lacticaseibacillus rhamnosus: 9 reactions and 5 genes.
The model file names no subsystems; reactions are grouped by the subsystem or pathway that their identifiers have in BiGG, VMH, KEGG or MetaCyc, so a group may be only a fragment of its pathway.

1. CoA:apo-[acyl-carrier-protein] pantetheinephosphotransferase, EC 2.7.8.-, 2.7.8.7
   CoA + apo-ACP <=> Adenosine 3-5-bisphosphate + ACP  (cytosol)
   Genes: 47715_._174_._peg_._2294

2. ATP:pantothenate 4'-phosphotransferase, EC 2.7.1.33
   ATP + PAN <=> ADP + H+ + 4-phosphopantothenate  (cytosol)
   Genes: 47715_._174_._peg_._2110 or 47715_._174_._peg_._2110

3. (R)-4'-Phosphopantothenate:L-cysteine ligase, EC 6.3.2.5
   CTP + L-Cysteine + 4-phosphopantothenate => PPi + CMP + 2 H+ + (R)-4'-Phosphopantothenoyl-L-cysteine  (cytosol)
   Genes: 47715_._174_._peg_._495

4. ATP:pantothenate 4'-phosphotransferase, EC 2.7.1.33
   ATP + N-Pantothenoylcysteine <=> ADP + H+ + (R)-4'-Phosphopantothenoyl-L-cysteine  (cytosol)
   Genes: 47715_._174_._peg_._2110

5. N-[(R)-4'-Phosphopantothenoyl]-L-cysteine carboxy-lyase, EC 4.1.1.36
   H+ + (R)-4'-Phosphopantothenoyl-L-cysteine => CO2 + Phosphopantetheine  (cytosol)
   Genes: 47715_._174_._peg_._495 and 47715_._174_._peg_._495

6. ATP:pantetheine-4'-phosphate adenylyltransferase, EC 2.7.7.3
   ATP + Phosphopantetheine <=> PPi + Dephospho-CoA  (cytosol)
   Genes: 47715_._174_._peg_._979

7. ATP:pantothenate 4'-phosphotransferase, EC 2.7.1.33, 2.7.1.34
   ATP + Pantetheine <=> ADP + H+ + Phosphopantetheine  (cytosol)
   Genes: 47715_._174_._peg_._2110

8. (R)-4'-Phosphopantothenate:L-cysteine ligase, EC 6.3.2.5, 6.3.2.51
   ATP + L-Cysteine + 4-phosphopantothenate => PPi + AMP + 2 H+ + (R)-4'-Phosphopantothenoyl-L-cysteine  (cytosol)
   Genes: 47715_._174_._peg_._495

9. 5,10-Methylenetetrahydrofolate:3-methyl-2-oxobutanoate hydroxymethyltransferase, EC 2.1.2.11
   H2O + 3-Methyl-2-oxobutanoate + 5-10-Methylenetetrahydrofolate <=> Tetrahydrofolate + 2-Dehydropantoate  (cytosol)
   Genes: 47715_._174_._peg_._3578

Genes: 47715_._174_._peg_._495, 47715_._174_._peg_._979, 47715_._174_._peg_._2294, 47715_._174_._peg_._2110, 47715_._174_._peg_._3578

Subsystem: Pantothenate and CoA biosynthesis